1-acyl-sn-glycerol-3-phosphate acyltransferase epsilon (gene AGPAT5, UniProt Q9NUQ2, HMDBP03003, locus 8p23.1); also called 1-AGP acyltransferase 5, 1-AGPAT 5, 1-acylglycerol-3-phosphate O-acyltransferase 5, LPAAT-epsilon, Lysophosphatidic acid acyltransferase epsilon (part 20 of 90)

Organism: Homo sapiens

Pathways:
Cardiolipin Biosynthesis CL(a-13:0/a-17:0/i-14:0/i-18:0) (SMP44443); Cardiolipin Biosynthesis CL(a-13:0/a-17:0/i-14:0/i-19:0) (SMP44444); Cardiolipin Biosynthesis CL(a-13:0/a-17:0/i-14:0/i-20:0) (SMP44445); Cardiolipin Biosynthesis CL(a-13:0/a-17:0/i-14:0/i-21:0) (SMP44446); Cardiolipin Biosynthesis CL(a-13:0/a-17:0/i-14:0/i-22:0) (SMP44447); Cardiolipin Biosynthesis CL(a-13:0/a-17:0/i-14:0/i-24:0) (SMP44448); Cardiolipin Biosynthesis CL(a-13:0/a-17:0/i-15:0/18:2(9Z,11Z)) (SMP44449); Cardiolipin Biosynthesis CL(a-13:0/a-17:0/i-15:0/a-13:0) (SMP44450); Cardiolipin Biosynthesis CL(a-13:0/a-17:0/i-15:0/a-15:0) (SMP44451); Cardiolipin Biosynthesis CL(a-13:0/a-17:0/i-15:0/a-17:0) (SMP44452); Cardiolipin Biosynthesis CL(a-13:0/a-17:0/i-15:0/a-21:0) (SMP44453); Cardiolipin Biosynthesis CL(a-13:0/a-17:0/i-15:0/a-25:0) (SMP44454); Cardiolipin Biosynthesis CL(a-13:0/a-17:0/i-15:0/i-12:0) (SMP44455); Cardiolipin Biosynthesis CL(a-13:0/a-17:0/i-15:0/i-13:0) (SMP44456); Cardiolipin Biosynthesis CL(a-13:0/a-17:0/i-15:0/i-14:0) (SMP44457); Cardiolipin Biosynthesis CL(a-13:0/a-17:0/i-15:0/i-15:0) (SMP44458); Cardiolipin Biosynthesis CL(a-13:0/a-17:0/i-15:0/i-16:0) (SMP44459); Cardiolipin Biosynthesis CL(a-13:0/a-17:0/i-15:0/i-17:0) (SMP44460); Cardiolipin Biosynthesis CL(a-13:0/a-17:0/i-15:0/i-18:0) (SMP44461); Cardiolipin Biosynthesis CL(a-13:0/a-17:0/i-15:0/i-19:0) (SMP44462); Cardiolipin Biosynthesis CL(a-13:0/a-17:0/i-15:0/i-20:0) (SMP44463); Cardiolipin Biosynthesis CL(a-13:0/a-17:0/i-15:0/i-21:0) (SMP44464); Cardiolipin Biosynthesis CL(a-13:0/a-17:0/i-15:0/i-22:0) (SMP44465); Cardiolipin Biosynthesis CL(a-13:0/a-17:0/i-15:0/i-24:0) (SMP44466); Cardiolipin Biosynthesis CL(a-13:0/a-17:0/i-16:0/18:2(9Z,11Z)) (SMP44467); Cardiolipin Biosynthesis CL(a-13:0/a-17:0/i-16:0/a-13:0) (SMP44468); Cardiolipin Biosynthesis CL(a-13:0/a-17:0/i-16:0/a-15:0) (SMP44469); Cardiolipin Biosynthesis CL(a-13:0/a-17:0/i-16:0/a-17:0) (SMP44470); Cardiolipin Biosynthesis CL(a-13:0/a-17:0/i-16:0/a-21:0) (SMP44471); Cardiolipin Biosynthesis CL(a-13:0/a-17:0/i-16:0/a-25:0) (SMP44472); Cardiolipin Biosynthesis CL(a-13:0/a-17:0/i-16:0/i-12:0) (SMP44473); Cardiolipin Biosynthesis CL(a-13:0/a-17:0/i-16:0/i-13:0) (SMP44474); Cardiolipin Biosynthesis CL(a-13:0/a-17:0/i-16:0/i-14:0) (SMP44475); Cardiolipin Biosynthesis CL(a-13:0/a-17:0/i-16:0/i-15:0) (SMP44476); Cardiolipin Biosynthesis CL(a-13:0/a-17:0/i-16:0/i-16:0) (SMP44477); Cardiolipin Biosynthesis CL(a-13:0/a-17:0/i-16:0/i-17:0) (SMP44478); Cardiolipin Biosynthesis CL(a-13:0/a-17:0/i-16:0/i-18:0) (SMP44479); Cardiolipin Biosynthesis CL(a-13:0/a-17:0/i-16:0/i-19:0) (SMP44480); Cardiolipin Biosynthesis CL(a-13:0/a-17:0/i-16:0/i-20:0) (SMP44481); Cardiolipin Biosynthesis CL(a-13:0/a-17:0/i-16:0/i-21:0) (SMP44482); Cardiolipin Biosynthesis CL(a-13:0/a-17:0/i-16:0/i-22:0) (SMP44483); Cardiolipin Biosynthesis CL(a-13:0/a-17:0/i-16:0/i-24:0) (SMP44484); Cardiolipin Biosynthesis CL(a-13:0/a-17:0/i-17:0/18:2(9Z,11Z)) (SMP44485); Cardiolipin Biosynthesis CL(a-13:0/a-17:0/i-17:0/a-13:0) (SMP44486); Cardiolipin Biosynthesis CL(a-13:0/a-17:0/i-17:0/a-15:0) (SMP44487); Cardiolipin Biosynthesis CL(a-13:0/a-17:0/i-17:0/a-17:0) (SMP44488); Cardiolipin Biosynthesis CL(a-13:0/a-17:0/i-17:0/a-21:0) (SMP44489); Cardiolipin Biosynthesis CL(a-13:0/a-17:0/i-17:0/a-25:0) (SMP44490); Cardiolipin Biosynthesis CL(a-13:0/a-17:0/i-17:0/i-12:0) (SMP44491); Cardiolipin Biosynthesis CL(a-13:0/a-17:0/i-17:0/i-13:0) (SMP44492); Cardiolipin Biosynthesis CL(a-13:0/a-17:0/i-17:0/i-14:0) (SMP44493); Cardiolipin Biosynthesis CL(a-13:0/a-17:0/i-17:0/i-15:0) (SMP44494); Cardiolipin Biosynthesis CL(a-13:0/a-17:0/i-17:0/i-16:0) (SMP44495); Cardiolipin Biosynthesis CL(a-13:0/a-17:0/i-17:0/i-17:0) (SMP44496); Cardiolipin Biosynthesis CL(a-13:0/a-17:0/i-17:0/i-18:0) (SMP44497); Cardiolipin Biosynthesis CL(a-13:0/a-17:0/i-17:0/i-19:0) (SMP44498); Cardiolipin Biosynthesis CL(a-13:0/a-17:0/i-17:0/i-20:0) (SMP44499); Cardiolipin Biosynthesis CL(a-13:0/a-17:0/i-17:0/i-21:0) (SMP44500); Cardiolipin Biosynthesis CL(a-13:0/a-17:0/i-17:0/i-22:0) (SMP44501); Cardiolipin Biosynthesis CL(a-13:0/a-17:0/i-17:0/i-24:0) (SMP44502); Cardiolipin Biosynthesis CL(a-13:0/a-17:0/i-18:0/18:2(9Z,11Z)) (SMP44503); Cardiolipin Biosynthesis CL(a-13:0/a-17:0/i-18:0/a-13:0) (SMP44504); Cardiolipin Biosynthesis CL(a-13:0/a-17:0/i-18:0/a-15:0) (SMP44505); Cardiolipin Biosynthesis CL(a-13:0/a-17:0/i-18:0/a-17:0) (SMP44506); Cardiolipin Biosynthesis CL(a-13:0/a-17:0/i-18:0/a-21:0) (SMP44507); Cardiolipin Biosynthesis CL(a-13:0/a-17:0/i-18:0/a-25:0) (SMP44508); Cardiolipin Biosynthesis CL(a-13:0/a-17:0/i-18:0/i-12:0) (SMP44509); Cardiolipin Biosynthesis CL(a-13:0/a-17:0/i-18:0/i-13:0) (SMP44510); Cardiolipin Biosynthesis CL(a-13:0/a-17:0/i-18:0/i-14:0) (SMP44511); Cardiolipin Biosynthesis CL(a-13:0/a-17:0/i-18:0/i-15:0) (SMP44512); Cardiolipin Biosynthesis CL(a-13:0/a-17:0/i-18:0/i-16:0) (SMP44513); Cardiolipin Biosynthesis CL(a-13:0/a-17:0/i-18:0/i-17:0) (SMP44514); Cardiolipin Biosynthesis CL(a-13:0/a-17:0/i-18:0/i-18:0) (SMP44515); Cardiolipin Biosynthesis CL(a-13:0/a-17:0/i-18:0/i-19:0) (SMP44516); Cardiolipin Biosynthesis CL(a-13:0/a-17:0/i-18:0/i-20:0) (SMP44517); Cardiolipin Biosynthesis CL(a-13:0/a-17:0/i-18:0/i-21:0) (SMP44518); Cardiolipin Biosynthesis CL(a-13:0/a-17:0/i-18:0/i-22:0) (SMP44519); Cardiolipin Biosynthesis CL(a-13:0/a-17:0/i-18:0/i-24:0) (SMP44520); Cardiolipin Biosynthesis CL(a-13:0/a-17:0/i-19:0/18:2(9Z,11Z)) (SMP44521); Cardiolipin Biosynthesis CL(a-13:0/a-17:0/i-19:0/a-13:0) (SMP44522); Cardiolipin Biosynthesis CL(a-13:0/a-17:0/i-19:0/a-15:0) (SMP44523); Cardiolipin Biosynthesis CL(a-13:0/a-17:0/i-19:0/a-17:0) (SMP44524); Cardiolipin Biosynthesis CL(a-13:0/a-17:0/i-19:0/a-21:0) (SMP44525); Cardiolipin Biosynthesis CL(a-13:0/a-17:0/i-19:0/a-25:0) (SMP44526); Cardiolipin Biosynthesis CL(a-13:0/a-17:0/i-19:0/i-12:0) (SMP44527); Cardiolipin Biosynthesis CL(a-13:0/a-17:0/i-19:0/i-13:0) (SMP44528); Cardiolipin Biosynthesis CL(a-13:0/a-17:0/i-19:0/i-14:0) (SMP44529); Cardiolipin Biosynthesis CL(a-13:0/a-17:0/i-19:0/i-15:0) (SMP44530); Cardiolipin Biosynthesis CL(a-13:0/a-17:0/i-19:0/i-16:0) (SMP44531); Cardiolipin Biosynthesis CL(a-13:0/a-17:0/i-19:0/i-17:0) (SMP44532); Cardiolipin Biosynthesis CL(a-13:0/a-17:0/i-19:0/i-18:0) (SMP44533); Cardiolipin Biosynthesis CL(a-13:0/a-17:0/i-19:0/i-19:0) (SMP44534); Cardiolipin Biosynthesis CL(a-13:0/a-17:0/i-19:0/i-20:0) (SMP44535); Cardiolipin Biosynthesis CL(a-13:0/a-17:0/i-19:0/i-21:0) (SMP44536); Cardiolipin Biosynthesis CL(a-13:0/a-17:0/i-19:0/i-22:0) (SMP44537); Cardiolipin Biosynthesis CL(a-13:0/a-17:0/i-19:0/i-24:0) (SMP44538); Cardiolipin Biosynthesis CL(a-13:0/a-17:0/i-20:0/18:2(9Z,11Z)) (SMP44539); Cardiolipin Biosynthesis CL(a-13:0/a-17:0/i-20:0/a-13:0) (SMP44540); Cardiolipin Biosynthesis CL(a-13:0/a-17:0/i-20:0/a-15:0) (SMP44541); Cardiolipin Biosynthesis CL(a-13:0/a-17:0/i-20:0/a-17:0) (SMP44542); Cardiolipin Biosynthesis CL(a-13:0/a-17:0/i-20:0/a-21:0) (SMP44543); Cardiolipin Biosynthesis CL(a-13:0/a-17:0/i-20:0/a-25:0) (SMP44544); Cardiolipin Biosynthesis CL(a-13:0/a-17:0/i-20:0/i-12:0) (SMP44545); Cardiolipin Biosynthesis CL(a-13:0/a-17:0/i-20:0/i-13:0) (SMP44546); Cardiolipin Biosynthesis CL(a-13:0/a-17:0/i-20:0/i-14:0) (SMP44547); Cardiolipin Biosynthesis CL(a-13:0/a-17:0/i-20:0/i-15:0) (SMP44548); Cardiolipin Biosynthesis CL(a-13:0/a-17:0/i-20:0/i-16:0) (SMP44549); Cardiolipin Biosynthesis CL(a-13:0/a-17:0/i-20:0/i-17:0) (SMP44550); Cardiolipin Biosynthesis CL(a-13:0/a-17:0/i-20:0/i-18:0) (SMP44551); Cardiolipin Biosynthesis CL(a-13:0/a-17:0/i-20:0/i-19:0) (SMP44552); Cardiolipin Biosynthesis CL(a-13:0/a-17:0/i-20:0/i-20:0) (SMP44553); Cardiolipin Biosynthesis CL(a-13:0/a-17:0/i-20:0/i-21:0) (SMP44554); Cardiolipin Biosynthesis CL(a-13:0/a-17:0/i-20:0/i-22:0) (SMP44555); Cardiolipin Biosynthesis CL(a-13:0/a-17:0/i-20:0/i-24:0) (SMP44556); Cardiolipin Biosynthesis CL(a-13:0/a-17:0/i-21:0/18:2(9Z,11Z)) (SMP44557); Cardiolipin Biosynthesis CL(a-13:0/a-17:0/i-21:0/a-13:0) (SMP44558); Cardiolipin Biosynthesis CL(a-13:0/a-17:0/i-21:0/a-15:0) (SMP44559); Cardiolipin Biosynthesis CL(a-13:0/a-17:0/i-21:0/a-17:0) (SMP44560); Cardiolipin Biosynthesis CL(a-13:0/a-17:0/i-21:0/a-21:0) (SMP44561); Cardiolipin Biosynthesis CL(a-13:0/a-17:0/i-21:0/a-25:0) (SMP44562); Cardiolipin Biosynthesis CL(a-13:0/a-17:0/i-21:0/i-12:0) (SMP44563); Cardiolipin Biosynthesis CL(a-13:0/a-17:0/i-21:0/i-13:0) (SMP44564); Cardiolipin Biosynthesis CL(a-13:0/a-17:0/i-21:0/i-14:0) (SMP44565); Cardiolipin Biosynthesis CL(a-13:0/a-17:0/i-21:0/i-15:0) (SMP44566); Cardiolipin Biosynthesis CL(a-13:0/a-17:0/i-21:0/i-16:0) (SMP44567); Cardiolipin Biosynthesis CL(a-13:0/a-17:0/i-21:0/i-17:0) (SMP44568); Cardiolipin Biosynthesis CL(a-13:0/a-17:0/i-21:0/i-18:0) (SMP44569); Cardiolipin Biosynthesis CL(a-13:0/a-17:0/i-21:0/i-19:0) (SMP44570); Cardiolipin Biosynthesis CL(a-13:0/a-17:0/i-21:0/i-20:0) (SMP44571); Cardiolipin Biosynthesis CL(a-13:0/a-17:0/i-21:0/i-21:0) (SMP44572); Cardiolipin Biosynthesis CL(a-13:0/a-17:0/i-21:0/i-22:0) (SMP44573); Cardiolipin Biosynthesis CL(a-13:0/a-17:0/i-21:0/i-24:0) (SMP44574); Cardiolipin Biosynthesis CL(a-13:0/a-17:0/i-22:0/18:2(9Z,11Z)) (SMP44575); Cardiolipin Biosynthesis CL(a-13:0/a-17:0/i-22:0/a-13:0) (SMP44576); Cardiolipin Biosynthesis CL(a-13:0/a-17:0/i-22:0/a-15:0) (SMP44577); Cardiolipin Biosynthesis CL(a-13:0/a-17:0/i-22:0/a-17:0) (SMP44578); Cardiolipin Biosynthesis CL(a-13:0/a-17:0/i-22:0/a-21:0) (SMP44579); Cardiolipin Biosynthesis CL(a-13:0/a-17:0/i-22:0/a-25:0) (SMP44580); Cardiolipin Biosynthesis CL(a-13:0/a-17:0/i-22:0/i-12:0) (SMP44581); Cardiolipin Biosynthesis CL(a-13:0/a-17:0/i-22:0/i-13:0) (SMP44582); Cardiolipin Biosynthesis CL(a-13:0/a-17:0/i-22:0/i-14:0) (SMP44583); Cardiolipin Biosynthesis CL(a-13:0/a-17:0/i-22:0/i-15:0) (SMP44584); Cardiolipin Biosynthesis CL(a-13:0/a-17:0/i-22:0/i-16:0) (SMP44585); Cardiolipin Biosynthesis CL(a-13:0/a-17:0/i-22:0/i-17:0) (SMP44586); Cardiolipin Biosynthesis CL(a-13:0/a-17:0/i-22:0/i-18:0) (SMP44587); Cardiolipin Biosynthesis CL(a-13:0/a-17:0/i-22:0/i-19:0) (SMP44588); Cardiolipin Biosynthesis CL(a-13:0/a-17:0/i-22:0/i-20:0) (SMP44589); Cardiolipin Biosynthesis CL(a-13:0/a-17:0/i-22:0/i-21:0) (SMP44590); Cardiolipin Biosynthesis CL(a-13:0/a-17:0/i-22:0/i-22:0) (SMP44591); Cardiolipin Biosynthesis CL(a-13:0/a-17:0/i-22:0/i-24:0) (SMP44592); Cardiolipin Biosynthesis CL(a-13:0/a-17:0/i-24:0/18:2(9Z,11Z)) (SMP44593); Cardiolipin Biosynthesis CL(a-13:0/a-17:0/i-24:0/a-13:0) (SMP44594); Cardiolipin Biosynthesis CL(a-13:0/a-17:0/i-24:0/a-15:0) (SMP44595); Cardiolipin Biosynthesis CL(a-13:0/a-17:0/i-24:0/a-17:0) (SMP44596); Cardiolipin Biosynthesis CL(a-13:0/a-17:0/i-24:0/a-21:0) (SMP44597); Cardiolipin Biosynthesis CL(a-13:0/a-17:0/i-24:0/a-25:0) (SMP44598); Cardiolipin Biosynthesis CL(a-13:0/a-17:0/i-24:0/i-12:0) (SMP44599); Cardiolipin Biosynthesis CL(a-13:0/a-17:0/i-24:0/i-13:0) (SMP44600); Cardiolipin Biosynthesis CL(a-13:0/a-17:0/i-24:0/i-14:0) (SMP44601); Cardiolipin Biosynthesis CL(a-13:0/a-17:0/i-24:0/i-15:0) (SMP44602); Cardiolipin Biosynthesis CL(a-13:0/a-17:0/i-24:0/i-16:0) (SMP44603); Cardiolipin Biosynthesis CL(a-13:0/a-17:0/i-24:0/i-17:0) (SMP44604); Cardiolipin Biosynthesis CL(a-13:0/a-17:0/i-24:0/i-18:0) (SMP44605); Cardiolipin Biosynthesis CL(a-13:0/a-17:0/i-24:0/i-19:0) (SMP44606); Cardiolipin Biosynthesis CL(a-13:0/a-17:0/i-24:0/i-20:0) (SMP44607); Cardiolipin Biosynthesis CL(a-13:0/a-17:0/i-24:0/i-21:0) (SMP44608); Cardiolipin Biosynthesis CL(a-13:0/a-17:0/i-24:0/i-22:0) (SMP44609); Cardiolipin Biosynthesis CL(a-13:0/a-17:0/i-24:0/i-24:0) (SMP44610); Cardiolipin Biosynthesis CL(a-13:0/a-21:0/18:2(9Z,11Z)/18:2(9Z,11Z)) (SMP44611); Cardiolipin Biosynthesis CL(a-13:0/a-21:0/18:2(9Z,11Z)/a-13:0) (SMP44612); Cardiolipin Biosynthesis CL(a-13:0/a-21:0/18:2(9Z,11Z)/a-15:0) (SMP44613); Cardiolipin Biosynthesis CL(a-13:0/a-21:0/18:2(9Z,11Z)/a-17:0) (SMP44614); Cardiolipin Biosynthesis CL(a-13:0/a-21:0/18:2(9Z,11Z)/a-21:0) (SMP44615); Cardiolipin Biosynthesis CL(a-13:0/a-21:0/18:2(9Z,11Z)/a-25:0) (SMP44616); Cardiolipin Biosynthesis CL(a-13:0/a-21:0/18:2(9Z,11Z)/i-12:0) (SMP44617); Cardiolipin Biosynthesis CL(a-13:0/a-21:0/18:2(9Z,11Z)/i-13:0) (SMP44618); Cardiolipin Biosynthesis CL(a-13:0/a-21:0/18:2(9Z,11Z)/i-14:0) (SMP44619); Cardiolipin Biosynthesis CL(a-13:0/a-21:0/18:2(9Z,11Z)/i-15:0) (SMP44620); Cardiolipin Biosynthesis CL(a-13:0/a-21:0/18:2(9Z,11Z)/i-16:0) (SMP44621); Cardiolipin Biosynthesis CL(a-13:0/a-21:0/18:2(9Z,11Z)/i-17:0) (SMP44622); Cardiolipin Biosynthesis CL(a-13:0/a-21:0/18:2(9Z,11Z)/i-18:0) (SMP44623); Cardiolipin Biosynthesis CL(a-13:0/a-21:0/18:2(9Z,11Z)/i-19:0) (SMP44624); Cardiolipin Biosynthesis CL(a-13:0/a-21:0/18:2(9Z,11Z)/i-20:0) (SMP44625); Cardiolipin Biosynthesis CL(a-13:0/a-21:0/18:2(9Z,11Z)/i-21:0) (SMP44626); Cardiolipin Biosynthesis CL(a-13:0/a-21:0/18:2(9Z,11Z)/i-22:0) (SMP44627); Cardiolipin Biosynthesis CL(a-13:0/a-21:0/18:2(9Z,11Z)/i-24:0) (SMP44628); Cardiolipin Biosynthesis CL(a-13:0/a-21:0/a-13:0/18:2(9Z,11Z)) (SMP44629); Cardiolipin Biosynthesis CL(a-13:0/a-21:0/a-13:0/a-13:0) (SMP44630); Cardiolipin Biosynthesis CL(a-13:0/a-21:0/a-13:0/a-15:0) (SMP44631); Cardiolipin Biosynthesis CL(a-13:0/a-21:0/a-13:0/a-17:0) (SMP44632); Cardiolipin Biosynthesis CL(a-13:0/a-21:0/a-13:0/a-21:0) (SMP44633); Cardiolipin Biosynthesis CL(a-13:0/a-21:0/a-13:0/a-25:0) (SMP44634); Cardiolipin Biosynthesis CL(a-13:0/a-21:0/a-13:0/i-12:0) (SMP44635); Cardiolipin Biosynthesis CL(a-13:0/a-21:0/a-13:0/i-13:0) (SMP44636); Cardiolipin Biosynthesis CL(a-13:0/a-21:0/a-13:0/i-14:0) (SMP44637); Cardiolipin Biosynthesis CL(a-13:0/a-21:0/a-13:0/i-15:0) (SMP44638); Cardiolipin Biosynthesis CL(a-13:0/a-21:0/a-13:0/i-16:0) (SMP44639); Cardiolipin Biosynthesis CL(a-13:0/a-21:0/a-13:0/i-17:0) (SMP44640); Cardiolipin Biosynthesis CL(a-13:0/a-21:0/a-13:0/i-18:0) (SMP44641); Cardiolipin Biosynthesis CL(a-13:0/a-21:0/a-13:0/i-19:0) (SMP44642); Cardiolipin Biosynthesis CL(a-13:0/a-21:0/a-13:0/i-20:0) (SMP44643); Cardiolipin Biosynthesis CL(a-13:0/a-21:0/a-13:0/i-21:0) (SMP44644); Cardiolipin Biosynthesis CL(a-13:0/a-21:0/a-13:0/i-22:0) (SMP44645); Cardiolipin Biosynthesis CL(a-13:0/a-21:0/a-13:0/i-24:0) (SMP44646); Cardiolipin Biosynthesis CL(a-13:0/a-21:0/a-15:0/18:2(9Z,11Z)) (SMP44647); Cardiolipin Biosynthesis CL(a-13:0/a-21:0/a-15:0/a-13:0) (SMP44648); Cardiolipin Biosynthesis CL(a-13:0/a-21:0/a-15:0/a-15:0) (SMP44649); Cardiolipin Biosynthesis CL(a-13:0/a-21:0/a-15:0/a-17:0) (SMP44650); Cardiolipin Biosynthesis CL(a-13:0/a-21:0/a-15:0/a-21:0) (SMP44651); Cardiolipin Biosynthesis CL(a-13:0/a-21:0/a-15:0/a-25:0) (SMP44652); Cardiolipin Biosynthesis CL(a-13:0/a-21:0/a-15:0/i-12:0) (SMP44653); Cardiolipin Biosynthesis CL(a-13:0/a-21:0/a-15:0/i-13:0) (SMP44654); Cardiolipin Biosynthesis CL(a-13:0/a-21:0/a-15:0/i-14:0) (SMP44655); Cardiolipin Biosynthesis CL(a-13:0/a-21:0/a-15:0/i-15:0) (SMP44656); Cardiolipin Biosynthesis CL(a-13:0/a-21:0/a-15:0/i-16:0) (SMP44657); Cardiolipin Biosynthesis CL(a-13:0/a-21:0/a-15:0/i-17:0) (SMP44658); Cardiolipin Biosynthesis CL(a-13:0/a-21:0/a-15:0/i-18:0) (SMP44659); Cardiolipin Biosynthesis CL(a-13:0/a-21:0/a-15:0/i-19:0) (SMP44660); Cardiolipin Biosynthesis CL(a-13:0/a-21:0/a-15:0/i-20:0) (SMP44661); Cardiolipin Biosynthesis CL(a-13:0/a-21:0/a-15:0/i-21:0) (SMP44662); Cardiolipin Biosynthesis CL(a-13:0/a-21:0/a-15:0/i-22:0) (SMP44663); Cardiolipin Biosynthesis CL(a-13:0/a-21:0/a-15:0/i-24:0) (SMP44664); Cardiolipin Biosynthesis CL(a-13:0/a-21:0/a-17:0/18:2(9Z,11Z)) (SMP44665); Cardiolipin Biosynthesis CL(a-13:0/a-21:0/a-17:0/a-13:0) (SMP44666); Cardiolipin Biosynthesis CL(a-13:0/a-21:0/a-17:0/a-15:0) (SMP44667); Cardiolipin Biosynthesis CL(a-13:0/a-21:0/a-17:0/a-17:0) (SMP44668); Cardiolipin Biosynthesis CL(a-13:0/a-21:0/a-17:0/a-21:0) (SMP44669); Cardiolipin Biosynthesis CL(a-13:0/a-21:0/a-17:0/a-25:0) (SMP44670); Cardiolipin Biosynthesis CL(a-13:0/a-21:0/a-17:0/i-12:0) (SMP44671); Cardiolipin Biosynthesis CL(a-13:0/a-21:0/a-17:0/i-13:0) (SMP44672); Cardiolipin Biosynthesis CL(a-13:0/a-21:0/a-17:0/i-14:0) (SMP44673); Cardiolipin Biosynthesis CL(a-13:0/a-21:0/a-17:0/i-15:0) (SMP44674); Cardiolipin Biosynthesis CL(a-13:0/a-21:0/a-17:0/i-16:0) (SMP44675); Cardiolipin Biosynthesis CL(a-13:0/a-21:0/a-17:0/i-17:0) (SMP44676); Cardiolipin Biosynthesis CL(a-13:0/a-21:0/a-17:0/i-18:0) (SMP44677); Cardiolipin Biosynthesis CL(a-13:0/a-21:0/a-17:0/i-19:0) (SMP44678); Cardiolipin Biosynthesis CL(a-13:0/a-21:0/a-17:0/i-20:0) (SMP44679); Cardiolipin Biosynthesis CL(a-13:0/a-21:0/a-17:0/i-21:0) (SMP44680); Cardiolipin Biosynthesis CL(a-13:0/a-21:0/a-17:0/i-22:0) (SMP44681); Cardiolipin Biosynthesis CL(a-13:0/a-21:0/a-17:0/i-24:0) (SMP44682); Cardiolipin Biosynthesis CL(a-13:0/a-21:0/a-21:0/18:2(9Z,11Z)) (SMP44683); Cardiolipin Biosynthesis CL(a-13:0/a-21:0/a-21:0/a-13:0) (SMP44684); Cardiolipin Biosynthesis CL(a-13:0/a-21:0/a-21:0/a-15:0) (SMP44685); Cardiolipin Biosynthesis CL(a-13:0/a-21:0/a-21:0/a-17:0) (SMP44686); Cardiolipin Biosynthesis CL(a-13:0/a-21:0/a-21:0/a-21:0) (SMP44687); Cardiolipin Biosynthesis CL(a-13:0/a-21:0/a-21:0/a-25:0) (SMP44688); Cardiolipin Biosynthesis CL(a-13:0/a-21:0/a-21:0/i-12:0) (SMP44689); Cardiolipin Biosynthesis CL(a-13:0/a-21:0/a-21:0/i-13:0) (SMP44690); Cardiolipin Biosynthesis CL(a-13:0/a-21:0/a-21:0/i-14:0) (SMP44691); Cardiolipin Biosynthesis CL(a-13:0/a-21:0/a-21:0/i-15:0) (SMP44692); Cardiolipin Biosynthesis CL(a-13:0/a-21:0/a-21:0/i-16:0) (SMP44693); Cardiolipin Biosynthesis CL(a-13:0/a-21:0/a-21:0/i-17:0) (SMP44694); Cardiolipin Biosynthesis CL(a-13:0/a-21:0/a-21:0/i-18:0) (SMP44695); Cardiolipin Biosynthesis CL(a-13:0/a-21:0/a-21:0/i-19:0) (SMP44696); Cardiolipin Biosynthesis CL(a-13:0/a-21:0/a-21:0/i-20:0) (SMP44697); Cardiolipin Biosynthesis CL(a-13:0/a-21:0/a-21:0/i-21:0) (SMP44698); Cardiolipin Biosynthesis CL(a-13:0/a-21:0/a-21:0/i-22:0) (SMP44699); Cardiolipin Biosynthesis CL(a-13:0/a-21:0/a-21:0/i-24:0) (SMP44700); Cardiolipin Biosynthesis CL(a-13:0/a-21:0/a-25:0/18:2(9Z,11Z)) (SMP44701); Cardiolipin Biosynthesis CL(a-13:0/a-21:0/a-25:0/a-13:0) (SMP44702); Cardiolipin Biosynthesis CL(a-13:0/a-21:0/a-25:0/a-15:0) (SMP44703); Cardiolipin Biosynthesis CL(a-13:0/a-21:0/a-25:0/a-17:0) (SMP44704); Cardiolipin Biosynthesis CL(a-13:0/a-21:0/a-25:0/a-21:0) (SMP44705); Cardiolipin Biosynthesis CL(a-13:0/a-21:0/a-25:0/a-25:0) (SMP44706); Cardiolipin Biosynthesis CL(a-13:0/a-21:0/a-25:0/i-12:0) (SMP44707); Cardiolipin Biosynthesis CL(a-13:0/a-21:0/a-25:0/i-13:0) (SMP44708); Cardiolipin Biosynthesis CL(a-13:0/a-21:0/a-25:0/i-14:0) (SMP44709); Cardiolipin Biosynthesis CL(a-13:0/a-21:0/a-25:0/i-15:0) (SMP44710); Cardiolipin Biosynthesis CL(a-13:0/a-21:0/a-25:0/i-16:0) (SMP44711); Cardiolipin Biosynthesis CL(a-13:0/a-21:0/a-25:0/i-17:0) (SMP44712); Cardiolipin Biosynthesis CL(a-13:0/a-21:0/a-25:0/i-18:0) (SMP44713); Cardiolipin Biosynthesis CL(a-13:0/a-21:0/a-25:0/i-19:0) (SMP44714); Cardiolipin Biosynthesis CL(a-13:0/a-21:0/a-25:0/i-20:0) (SMP44715); Cardiolipin Biosynthesis CL(a-13:0/a-21:0/a-25:0/i-21:0) (SMP44716); Cardiolipin Biosynthesis CL(a-13:0/a-21:0/a-25:0/i-22:0) (SMP44717); Cardiolipin Biosynthesis CL(a-13:0/a-21:0/a-25:0/i-24:0) (SMP44718); Cardiolipin Biosynthesis CL(a-13:0/a-21:0/i-12:0/18:2(9Z,11Z)) (SMP44719); Cardiolipin Biosynthesis CL(a-13:0/a-21:0/i-12:0/a-13:0) (SMP44720); Cardiolipin Biosynthesis CL(a-13:0/a-21:0/i-12:0/a-15:0) (SMP44721); Cardiolipin Biosynthesis CL(a-13:0/a-21:0/i-12:0/a-17:0) (SMP44722); Cardiolipin Biosynthesis CL(a-13:0/a-21:0/i-12:0/a-21:0) (SMP44723); Cardiolipin Biosynthesis CL(a-13:0/a-21:0/i-12:0/a-25:0) (SMP44724); Cardiolipin Biosynthesis CL(a-13:0/a-21:0/i-12:0/i-12:0) (SMP44725); Cardiolipin Biosynthesis CL(a-13:0/a-21:0/i-12:0/i-13:0) (SMP44726); Cardiolipin Biosynthesis CL(a-13:0/a-21:0/i-12:0/i-14:0) (SMP44727); Cardiolipin Biosynthesis CL(a-13:0/a-21:0/i-12:0/i-15:0) (SMP44728); Cardiolipin Biosynthesis CL(a-13:0/a-21:0/i-12:0/i-16:0) (SMP44729); Cardiolipin Biosynthesis CL(a-13:0/a-21:0/i-12:0/i-17:0) (SMP44730); Cardiolipin Biosynthesis CL(a-13:0/a-21:0/i-12:0/i-18:0) (SMP44731); Cardiolipin Biosynthesis CL(a-13:0/a-21:0/i-12:0/i-19:0) (SMP44732); Cardiolipin Biosynthesis CL(a-13:0/a-21:0/i-12:0/i-20:0) (SMP44733); Cardiolipin Biosynthesis CL(a-13:0/a-21:0/i-12:0/i-21:0) (SMP44734); Cardiolipin Biosynthesis CL(a-13:0/a-21:0/i-12:0/i-22:0) (SMP44735); Cardiolipin Biosynthesis CL(a-13:0/a-21:0/i-12:0/i-24:0) (SMP44736); Cardiolipin Biosynthesis CL(a-13:0/a-21:0/i-13:0/18:2(9Z,11Z)) (SMP44737); Cardiolipin Biosynthesis CL(a-13:0/a-21:0/i-13:0/a-13:0) (SMP44738); Cardiolipin Biosynthesis CL(a-13:0/a-21:0/i-13:0/a-15:0) (SMP44739); Cardiolipin Biosynthesis CL(a-13:0/a-21:0/i-13:0/a-17:0) (SMP44740); Cardiolipin Biosynthesis CL(a-13:0/a-21:0/i-13:0/a-21:0) (SMP44741); Cardiolipin Biosynthesis CL(a-13:0/a-21:0/i-13:0/a-25:0) (SMP44742); Cardiolipin Biosynthesis CL(a-13:0/a-21:0/i-13:0/i-12:0) (SMP44743); Cardiolipin Biosynthesis CL(a-13:0/a-21:0/i-13:0/i-13:0) (SMP44744); Cardiolipin Biosynthesis CL(a-13:0/a-21:0/i-13:0/i-14:0) (SMP44745); Cardiolipin Biosynthesis CL(a-13:0/a-21:0/i-13:0/i-15:0) (SMP44746); Cardiolipin Biosynthesis CL(a-13:0/a-21:0/i-13:0/i-16:0) (SMP44747); Cardiolipin Biosynthesis CL(a-13:0/a-21:0/i-13:0/i-17:0) (SMP44748); Cardiolipin Biosynthesis CL(a-13:0/a-21:0/i-13:0/i-18:0) (SMP44749); Cardiolipin Biosynthesis CL(a-13:0/a-21:0/i-13:0/i-19:0) (SMP44750); Cardiolipin Biosynthesis CL(a-13:0/a-21:0/i-13:0/i-20:0) (SMP44751); Cardiolipin Biosynthesis CL(a-13:0/a-21:0/i-13:0/i-21:0) (SMP44752); Cardiolipin Biosynthesis CL(a-13:0/a-21:0/i-13:0/i-22:0) (SMP44753); Cardiolipin Biosynthesis CL(a-13:0/a-21:0/i-13:0/i-24:0) (SMP44754); Cardiolipin Biosynthesis CL(a-13:0/a-21:0/i-14:0/18:2(9Z,11Z)) (SMP44755); Cardiolipin Biosynthesis CL(a-13:0/a-21:0/i-14:0/a-13:0) (SMP44756); Cardiolipin Biosynthesis CL(a-13:0/a-21:0/i-14:0/a-15:0) (SMP44757); Cardiolipin Biosynthesis CL(a-13:0/a-21:0/i-14:0/a-17:0) (SMP44758); Cardiolipin Biosynthesis CL(a-13:0/a-21:0/i-14:0/a-21:0) (SMP44759); Cardiolipin Biosynthesis CL(a-13:0/a-21:0/i-14:0/a-25:0) (SMP44760); Cardiolipin Biosynthesis CL(a-13:0/a-21:0/i-14:0/i-12:0) (SMP44761); Cardiolipin Biosynthesis CL(a-13:0/a-21:0/i-14:0/i-13:0) (SMP44762)